bin20.fa_assembly.RAST.mdl (vicru93/Community-scale-metabolic-modelling-in-AD): Terpenoid backbone biosynthesis
Organism: an organism or community that the file does not name
10 reactions and 14 genes.
The model file names no subsystems; reactions are grouped by the subsystem or pathway that their identifiers have in BiGG, VMH, KEGG or MetaCyc, so a group may be only a fragment of its pathway.

1. (R)-Mevalonate:NADP+ oxidoreductase (CoA acylating) (rxn01501_c0), EC 1.1.1.34
   2 NADPH + 2 H+ + HMG-CoA -> 2 NADP + CoA + Mevalonic acid  (cytosol)
   Genes: bin20.fa_assembly.RAST.CDS.1885_mRNA and bin20.fa_assembly.RAST.CDS.1885

2. ATP:(R)-mevalonate 5-phosphotransferase (rxn01607_c0), EC 2.7.1.36
   ATP + Mevalonic acid -> ADP + H+ + 5-phosphomevalonate  (cytosol)
   Genes: bin20.fa_assembly.RAST.CDS.2266_mRNA and bin20.fa_assembly.RAST.CDS.2266

3. ATP:(R)-5-phosphomevalonate phosphotransferase (rxn02322_c0), EC 2.7.4.2
   ATP + H+ + 5-phosphomevalonate -> ADP + 5-diphosphomevalonate  (cytosol)

4. ATP:(R)-5-diphosphomevalonate carboxy-lyase (adding ATP; isopentenyl-diphosphate-forming) (rxn00829_c0), EC 4.1.1.33
   5-diphosphomevalonate + ATP -> ADP + Phosphate + CO2 + Isopentenyldiphosphate  (cytosol)

5. trans,trans-Farnesyl-diphosphate:isopentenyl-diphosphate farnesyltranstransferase (rxn01486_c0), EC 2.5.1.29
   Isopentenyldiphosphate + Farnesyldiphosphate -> PPi + H+ + Geranylgeranyl diphosphate  (cytosol)
   Genes: bin20.fa_assembly.RAST.CDS.2255 and bin20.fa_assembly.RAST.CDS.2255_mRNA

6. geranylgeranyl-diphosphate:isopentenyl-diphosphate cistransferase (adding 7 isopentenyl units) (rxn16578_c0), EC 2.5.1.89
   7 Isopentenyldiphosphate + Geranylgeranyl diphosphate -> 7 PPi + 7 H+ + (2Z,6Z,10Z,14Z,18Z,22Z,26Z,30E,34E,38E)-3,7,11,15,19,23,27,31,35,39,43-undecamethyltetratetraconta-2,6,10,14,18,22,26,30,34,38,42-undecaen-1-yl diphosphate  (cytosol)
   Genes: bin20.fa_assembly.RAST.CDS.517_mRNA and bin20.fa_assembly.RAST.CDS.2667_mRNA and bin20.fa_assembly.RAST.CDS.2667 and bin20.fa_assembly.RAST.CDS.517

7. Isopentenyl-diphosphate delta3-delta2-isomerase (rxn00830_c0), EC 5.3.3.2
   Isopentenyldiphosphate <-> DMAPP  (cytosol)
   Genes: bin20.fa_assembly.RAST.CDS.2264_mRNA and bin20.fa_assembly.RAST.CDS.2264

8. Dimethylallyl-diphosphate:isopentenyl-diphosphate (rxn01213_c0), EC 2.5.1.1
   Isopentenyldiphosphate + DMAPP -> Geranyldiphosphate + PPi + H+  (cytosol)

9. Geranyl-diphosphate:isopentenyl-diphosphate geranyltrans-transferase (rxn01466_c0), EC 2.5.1.10
   Isopentenyldiphosphate + Geranyldiphosphate -> PPi + H+ + Farnesyldiphosphate  (cytosol)

10. isopentenyl phosphate kinase (rxn20839_c0), EC 2.7.4.-, 2.7.4.26
   ATP + H+ + Isopentenyl phosphate <-> ADP + Isopentenyldiphosphate  (cytosol)
   Genes: bin20.fa_assembly.RAST.CDS.2265 and bin20.fa_assembly.RAST.CDS.2265_mRNA

Genes: bin20.fa_assembly.RAST.CDS.2255, bin20.fa_assembly.RAST.CDS.2255_mRNA, bin20.fa_assembly.RAST.CDS.2264_mRNA, bin20.fa_assembly.RAST.CDS.2264, bin20.fa_assembly.RAST.CDS.1885_mRNA, bin20.fa_assembly.RAST.CDS.1885, bin20.fa_assembly.RAST.CDS.2266_mRNA, bin20.fa_assembly.RAST.CDS.2266, bin20.fa_assembly.RAST.CDS.2265, bin20.fa_assembly.RAST.CDS.2265_mRNA, bin20.fa_assembly.RAST.CDS.517_mRNA, bin20.fa_assembly.RAST.CDS.2667_mRNA, bin20.fa_assembly.RAST.CDS.2667, bin20.fa_assembly.RAST.CDS.517